One subsystem of bin40.fa_assembly.RAST.mdl (vicru93/Community-scale-metabolic-modelling-in-AD), a genome-scale metabolic model of an organism or community that the file does not name: 3 reactions and 2 genes.
The model file names no subsystems; reactions are grouped by the subsystem or pathway that their identifiers have in BiGG, VMH, KEGG or MetaCyc, so a group may be only a fragment of its pathway.

- L-Lactate + Ubiquinone-8 => Pyruvate + Ubiquinol-8 in the cytosol. lactate oxidation (EC 1.1.2.3), encoded by bin40.fa_assembly.RAST.CDS.848 and bin40.fa_assembly.RAST.CDS.848_mRNA.
- L-Lactate + Menaquinone 8 => Pyruvate + Menaquinol 8 in the cytosol. L-Lactate dehydrogenase (menaquinone) (EC 1.1.2.3), encoded by bin40.fa_assembly.RAST.CDS.848 and bin40.fa_assembly.RAST.CDS.848_mRNA.
- NAD [cytosol] + 2.8 H+ [extracellular space] + 2-Demethylmenaquinol 8 [cytosol] => NADH [cytosol] + 3.8 H+ [cytosol] + 2-Demethylmenaquinone 8 [cytosol]. NADH dehydrogenase (demethylmenaquinone-8 & 2.8 protons) (EC 1.6.5.3), no gene assigned.

Genes: bin40.fa_assembly.RAST.CDS.848, bin40.fa_assembly.RAST.CDS.848_mRNA

Subsystem: Oxidative Phosphorylation